# Metabolic pathways - Lagopus muta (rock ptarmigan) (part 3 of 13)
KEGG pathway lmut01100
Organism: Lagopus muta (rock ptarmigan) (Eukaryotes > Animals > Birds > Galliformes)
Projected from a reference pathway through KEGG orthologs, so not all of it need apply to this organism.

Ascorbate biosynthesis, animals, glucose-1P => ascorbate (module M00129, complete in this genome):
(6) L-Gulonate <=> L-Gulono-1,4-lactone. L-Gulono-1,4-lactone + H2O <=> L-Gulonate (R02933, EC 3.1.1.17). Catalysed by gluconolactonase: 125688416, 125688417.
(7) L-Gulono-1,4-lactone => Ascorbate. L-Gulono-1,4-lactone + Oxygen <=> L-xylo-Hexulonolactone + Hydrogen peroxide (R03184, EC 1.1.3.8). Catalysed by L-gulonolactone oxidase: 125689792. Then: Ascorbate <=> L-xylo-Hexulonolactone (R00647). Non-enzymatic. Alternatively: L-Gulono-1,4-lactone + Oxygen <=> Ascorbate + Hydrogen peroxide (R10053, EC 1.1.3.8). Catalysed by L-gulonolactone oxidase: 125689792.

Tryptophan metabolism, tryptophan => kynurenine => 2-aminomuconate (module M00038, complete in this genome):
(1) L-Tryptophan <=> L-Formylkynurenine. L-Tryptophan + Oxygen <=> L-Formylkynurenine (R00678, EC 1.13.11.11, 1.13.11.52). Catalysed by tryptophan 2,3-dioxygenase: TDO2 (125692431); indoleamine 2,3-dioxygenase: 125685304.
(2) L-Formylkynurenine <=> L-Kynurenine. L-Formylkynurenine + H2O <=> Formate + L-Kynurenine (R01959, EC 3.5.1.9). Catalysed by arylformamidase: AFMID (125702265).
(3) L-Kynurenine <=> 3-Hydroxy-L-kynurenine. L-Kynurenine + Oxygen + NADPH + H+ <=> 3-Hydroxy-L-kynurenine + NADP+ + H2O (R01960, EC 1.14.13.9). Catalysed by kynurenine 3-monooxygenase: KMO (125696615).
(4) 3-Hydroxy-L-kynurenine <=> 3-Hydroxyanthranilate. 3-Hydroxy-L-kynurenine + H2O <=> 3-Hydroxyanthranilate + L-Alanine (R02668, EC 3.7.1.3). Catalysed by kynureninase: KYNU (125696771).
(5) 3-Hydroxyanthranilate <=> 2-Amino-3-carboxymuconate semialdehyde. 3-Hydroxyanthranilate + Oxygen <=> 2-Amino-3-carboxymuconate semialdehyde (R02665, EC 1.13.11.6). Catalysed by 3-hydroxyanthranilate 3,4-dioxygenase: HAAO (125688613).
(6) 2-Amino-3-carboxymuconate semialdehyde <=> 2-Aminomuconate semialdehyde. 2-Amino-3-carboxymuconate semialdehyde <=> 2-Aminomuconate semialdehyde + CO2 (R04323, EC 4.1.1.45). Catalysed by aminocarboxymuconate-semialdehyde decarboxylase: ACMSD (125697143).
(7) 2-Aminomuconate semialdehyde <=> 2-Aminomuconate. 2-Aminomuconate semialdehyde + NAD+ + H2O <=> 2-Aminomuconate + H+ + NADH (R03889, EC 1.2.1.32). Catalysed by aminomuconate-semialdehyde dehydrogenase: ALDH8A1 (125689515).

C5 isoprenoid biosynthesis, mevalonate pathway (module M00095, complete in this genome):
(1) Acetyl-CoA <=> Acetoacetyl-CoA. Reaction R00238 (ACAT1, ACAT2, ACAA2, HADHB, ACAA1), as in step 28 of module M00087.
(2) Acetoacetyl-CoA + Acetyl-CoA <=> (S)-3-Hydroxy-3-methylglutaryl-CoA. (S)-3-Hydroxy-3-methylglutaryl-CoA + CoA <=> Acetyl-CoA + H2O + Acetoacetyl-CoA (R01978, EC 2.3.3.10). Catalysed by hydroxymethylglutaryl-CoA synthase: HMGCS1 (125686656), HMGCS2 (125692965).
(3) (S)-3-Hydroxy-3-methylglutaryl-CoA <=> (R)-Mevalonate. (R)-Mevalonate + CoA + 2 NADP+ <=> (S)-3-Hydroxy-3-methylglutaryl-CoA + 2 NADPH + 2 H+ (R02082, EC 1.1.1.34). Catalysed by hydroxymethylglutaryl-CoA reductase (NADPH): HMGCR (125686886).
(4) (R)-Mevalonate <=> (R)-5-Phosphomevalonate. ATP + (R)-Mevalonate <=> ADP + (R)-5-Phosphomevalonate (R02245, EC 2.7.1.36). Catalysed by mevalonate kinase: MVK (125701778).
(5) (R)-5-Phosphomevalonate <=> (R)-5-Diphosphomevalonate. ATP + (R)-5-Phosphomevalonate <=> ADP + (R)-5-Diphosphomevalonate (R03245, EC 2.7.4.2). Catalysed by phosphomevalonate kinase: PMVK (125685737).
(6) (R)-5-Diphosphomevalonate <=> Isopentenyl diphosphate. ATP + (R)-5-Diphosphomevalonate <=> ADP + Orthophosphate + Isopentenyl diphosphate + CO2 (R01121, EC 4.1.1.33). Catalysed by diphosphomevalonate decarboxylase: MVD (125699382).
(7) Isopentenyl diphosphate <=> Dimethylallyl diphosphate (R01123, EC 5.3.3.2). Catalysed by isopentenyl-diphosphate Delta-isomerase: 125696058.

Steroid hormone biosynthesis, cholesterol => pregnenolone => progesterone (module M00107, complete in this genome):
(1) Cholesterol <=> 20alpha-Hydroxycholesterol. Cholesterol + Oxygen + 2 H+ + 2 Reduced adrenal ferredoxin <=> 20alpha-Hydroxycholesterol + H2O + 2 Oxidized adrenal ferredoxin (R01454, EC 1.14.15.6). Catalysed by cholesterol monooxygenase (side-chain-cleaving): 125698117.
(2) 20alpha-Hydroxycholesterol <=> 20alpha,22beta-Dihydroxycholesterol. 20alpha-Hydroxycholesterol + Oxygen + 2 Reduced adrenal ferredoxin + 2 H+ <=> 20alpha,22beta-Dihydroxycholesterol + H2O + 2 Oxidized adrenal ferredoxin (R04854, EC 1.14.15.6). Catalysed by cholesterol monooxygenase (side-chain-cleaving): 125698117.
(3) From the substrate of step 1: Cholesterol <=> 22(R)-Hydroxycholesterol. Cholesterol + Oxygen + 2 Reduced adrenal ferredoxin + 2 H+ <=> 22(R)-Hydroxycholesterol + H2O + 2 Oxidized adrenal ferredoxin (R02723, EC 1.14.15.6). Catalysed by cholesterol monooxygenase (side-chain-cleaving): 125698117.
(4) 22(R)-Hydroxycholesterol <=> 20alpha,22beta-Dihydroxycholesterol. 22(R)-Hydroxycholesterol + Oxygen + 2 Reduced adrenal ferredoxin + 2 H+ <=> 20alpha,22beta-Dihydroxycholesterol + H2O + 2 Oxidized adrenal ferredoxin (R04855, EC 1.14.15.6). Catalysed by cholesterol monooxygenase (side-chain-cleaving): 125698117.
(5) 20alpha,22beta-Dihydroxycholesterol <=> Pregnenolone. 20alpha,22beta-Dihydroxycholesterol + Oxygen + 2 Reduced adrenal ferredoxin + 2 H+ <=> 4-Methylpentanal + Pregnenolone + 2 H2O + 2 Oxidized adrenal ferredoxin (R03933, EC 1.14.15.6). Catalysed by cholesterol monooxygenase (side-chain-cleaving): 125698117.
(6) Pregnenolone <=> Progesterone. Pregnenolone + NAD+ <=> Progesterone + NADH + H+ (R02216, EC 1.1.1.145, 5.3.3.1). Catalysed by 3beta-hydroxy-Delta5-steroid dehydrogenase / steroid Delta-isomerase: HSD3B1 (125684639).

C19/C18-Steroid hormone biosynthesis, pregnenolone => androstenedione => estrone (module M00110, complete in this genome):
(1) Pregnenolone <=> 17alpha-Hydroxypregnenolone. Pregnenolone + [Reduced NADPH---hemoprotein reductase] + Oxygen <=> 17alpha-Hydroxypregnenolone + [Oxidized NADPH---hemoprotein reductase] + H2O (R03783, EC 1.14.14.19). Catalysed by steroid 17alpha-monooxygenase / 17alpha-hydroxyprogesterone deacetylase: 125694083.
(2) 17alpha-Hydroxypregnenolone <=> Dehydroepiandrosterone. 17alpha-Hydroxypregnenolone + [Reduced NADPH---hemoprotein reductase] + Oxygen <=> Dehydroepiandrosterone + Acetate + [Oxidized NADPH---hemoprotein reductase] + H2O (R08517, EC 1.14.14.32). Catalysed by steroid 17alpha-monooxygenase / 17alpha-hydroxyprogesterone deacetylase: 125694083.
(3) Dehydroepiandrosterone <=> Androstenedione. Dehydroepiandrosterone + NAD+ <=> Androstenedione + NADH + H+ (R01837, EC 1.1.1.145, 5.3.3.1). Catalysed by 3beta-hydroxy-Delta5-steroid dehydrogenase / steroid Delta-isomerase: HSD3B1.
(4) Androstenedione <=> 19-Hydroxyandrost-4-ene-3,17-dione. Androstenedione + [Reduced NADPH---hemoprotein reductase] + Oxygen <=> 19-Hydroxyandrost-4-ene-3,17-dione + [Oxidized NADPH---hemoprotein reductase] + H2O (R01840, EC 1.14.14.14). Catalysed by aromatase: 125698403.
(5) 19-Hydroxyandrost-4-ene-3,17-dione <=> 19-Oxoandrost-4-ene-3,17-dione. 19-Hydroxyandrost-4-ene-3,17-dione + [Reduced NADPH---hemoprotein reductase] + Oxygen <=> 19-Oxoandrost-4-ene-3,17-dione + [Oxidized NADPH---hemoprotein reductase] + 2 H2O (R04759, EC 1.14.14.14). Catalysed by aromatase: 125698403.
(6) 19-Oxoandrost-4-ene-3,17-dione <=> Estrone. 19-Oxoandrost-4-ene-3,17-dione + Oxygen + [Reduced NADPH---hemoprotein reductase] <=> Estrone + Formate + [Oxidized NADPH---hemoprotein reductase] + H2O (R02351, EC 1.14.14.14). Catalysed by aromatase: 125698403.

Pyrimidine degradation, uracil => beta-alanine, thymine => 3-aminoisobutanoate (module M00046, complete in this genome):
(1) Uracil <=> 5,6-Dihydrouracil. 5,6-Dihydrouracil + NADP+ <=> Uracil + NADPH + H+ (R00978, EC 1.3.1.2). Catalysed by dihydropyrimidine dehydrogenase (NADP+): DPYD (125692837).
(2) 5,6-Dihydrouracil <=> 3-Ureidopropionate. 5,6-Dihydrouracil + H2O <=> 3-Ureidopropionate (R02269, EC 3.5.2.2). Catalysed by dihydropyrimidinase: DPYS (125690565).
(3) 3-Ureidopropionate <=> beta-Alanine. 3-Ureidopropionate + H2O <=> beta-Alanine + CO2 + Ammonia (R00905, EC 3.5.1.6). Catalysed by beta-ureidopropionase: UPB1 (125701557).
(4) New starting compound: Thymine <=> (R)-5,6-Dihydrothymine. (R)-5,6-Dihydrothymine + NADP+ <=> Thymine + NADPH + H+ (R01415, EC 1.3.1.2). Catalysed by dihydropyrimidine dehydrogenase (NADP+): DPYD.
(5) (R)-5,6-Dihydrothymine <=> (R)-3-Ureidoisobutyrate. (R)-5,6-Dihydrothymine + H2O <=> (R)-3-Ureidoisobutyrate (R03055, EC 3.5.2.2). Catalysed by dihydropyrimidinase: DPYS.
(6) (R)-3-Ureidoisobutyrate <=> (R)-3-Amino-2-methylpropanoate. (R)-3-Ureidoisobutyrate + H2O <=> (R)-3-Amino-2-methylpropanoate + CO2 + Ammonia (R04666, EC 3.5.1.6). Catalysed by beta-ureidopropionase: UPB1.

Tyrosine degradation, tyrosine => homogentisate (module M00044, complete in this genome):
(1) L-Tyrosine <=> 3-(4-Hydroxyphenyl)pyruvate. L-Tyrosine + 2-Oxoglutarate <=> 3-(4-Hydroxyphenyl)pyruvate + L-Glutamate (R00734, EC 2.6.1.1, 2.6.1.5). Catalysed by tyrosine aminotransferase: TAT (125699420); aspartate aminotransferase, cytoplasmic: GOT1 (125693645); aspartate aminotransferase, mitochondrial: GOT2 (125699365). Alternatively: L-Tyrosine + H2O + Oxygen <=> 3-(4-Hydroxyphenyl)pyruvate + Ammonia + Hydrogen peroxide (R00729, EC 1.4.3.2). Catalysed by L-amino-acid oxidase: IL4I1 (125686219).
(2) 3-(4-Hydroxyphenyl)pyruvate <=> Homogentisate. 3-(4-Hydroxyphenyl)pyruvate + Oxygen <=> Homogentisate + CO2 (R02521, EC 1.13.11.27). Catalysed by 4-hydroxyphenylpyruvate dioxygenase: HPD (125701629).
(3) Homogentisate <=> 4-Maleylacetoacetate. Homogentisate + Oxygen <=> 4-Maleylacetoacetate (R02519, EC 1.13.11.5). Catalysed by homogentisate 1,2-dioxygenase: HGD (125691790).
(4) 4-Maleylacetoacetate <=> 4-Fumarylacetoacetate (R03181, EC 5.2.1.2). Catalysed by maleylacetoacetate isomerase: GSTZ1 (125694830).
(5) 4-Fumarylacetoacetate <=> Acetoacetate + Fumarate. Acetoacetate + Fumarate <=> 4-Fumarylacetoacetate + H2O (R01364, EC 3.7.1.2). Catalysed by fumarylacetoacetase: FAH (125698332).

Tetrahydrobiopterin biosynthesis, GTP => BH4 (module M00842, complete in this genome):
(1) GTP <=> Formamidopyrimidine nucleoside triphosphate. GTP + H2O <=> Formamidopyrimidine nucleoside triphosphate (R00428, EC 3.5.4.16). Catalysed by GTP cyclohydrolase IA: GCH1 (125695110).
(2) Formamidopyrimidine nucleoside triphosphate <=> 2,5-Diaminopyrimidine nucleoside triphosphate. Formamidopyrimidine nucleoside triphosphate + H2O <=> 2,5-Diaminopyrimidine nucleoside triphosphate + Formate (R05046, EC 3.5.4.16). Catalysed by GTP cyclohydrolase IA: GCH1.
(3) 2,5-Diaminopyrimidine nucleoside triphosphate <=> 2,5-Diamino-6-(5'-triphosphoryl-3',4'-trihydroxy-2'-oxopentyl)-amino-4-oxopyrimidine (R05048, EC 3.5.4.16). Catalysed by GTP cyclohydrolase IA: GCH1.
(4) 2,5-Diamino-6-(5'-triphosphoryl-3',4'-trihydroxy-2'-oxopentyl)-amino-4-oxopyrimidine <=> 7,8-Dihydroneopterin 3'-triphosphate. 7,8-Dihydroneopterin 3'-triphosphate + H2O <=> 2,5-Diamino-6-(5'-triphosphoryl-3',4'-trihydroxy-2'-oxopentyl)-amino-4-oxopyrimidine (R04639, EC 3.5.4.16). Catalysed by GTP cyclohydrolase IA: GCH1.
(5) 7,8-Dihydroneopterin 3'-triphosphate <=> 6-Pyruvoyltetrahydropterin. 7,8-Dihydroneopterin 3'-triphosphate <=> 6-Pyruvoyltetrahydropterin + Triphosphate (R04286, EC 4.2.3.12). Catalysed by 6-pyruvoyltetrahydropterin/6-carboxytetrahydropterin synthase: PTS (125703589).
(6) 6-Pyruvoyltetrahydropterin <=> Tetrahydrobiopterin. Tetrahydrobiopterin + 2 NADP+ <=> 6-Pyruvoyltetrahydropterin + 2 NADPH + 2 H+ (R08208, EC 1.1.1.153). Catalysed by sepiapterin reductase: SPR (125692744).

Pyrimidine deoxyribonucleotide biosynthesis, UDP => dTTP (module M00938, complete in this genome):
(1) UDP <=> dUDP. Reaction R02018 (RRM1, RRM2, RRM2B), as in step 7 of module M00053.
(2) dUDP <=> dUTP. Reaction R02331 (NME6, NME7, NME4, NME3, 125702337, 125702338, AK9), as in step 8 of module M00053.
(3) dUTP <=> dUMP. dUTP + H2O <=> dUMP + Diphosphate (R02100, EC 3.6.1.23). Catalysed by dUTP diphosphatase: DUT (125698410).
(4) dUMP <=> dTMP. dUMP + 5,10-Methylenetetrahydrofolate <=> Dihydrofolate + dTMP (R02101, EC 2.1.1.45). Catalysed by thymidylate synthase: TYMS (125691060).
(5) dTMP <=> dTDP. ATP + dTMP <=> ADP + dTDP (R02094, EC 2.7.4.9). Catalysed by dTMP kinase: DTYMK (125697353).
(6) dTDP <=> dTTP. ATP + dTDP <=> ADP + dTTP (R02093, EC 2.7.4.6). Catalysed by nucleoside-diphosphate kinase: NME6, NME7, NME4, NME3, 125702337, 125702338; adenylate/nucleoside-diphosphate kinase: AK9.

C19-Steroid hormone biosynthesis, pregnenolone => testosterone => dihydrotestosterone (module M00976, complete in this genome):
(1) Pregnenolone <=> 17alpha-Hydroxypregnenolone. Reaction R03783 (125694083), as in step 1 of module M00110.
(2) 17alpha-Hydroxypregnenolone <=> Dehydroepiandrosterone. Reaction R08517 (125694083), as in step 2 of module M00110.
(3) Dehydroepiandrosterone <=> Androstenedione. Reaction R01837 (HSD3B1), as in step 3 of module M00110.
(4) Androstenedione <=> Testosterone. Testosterone + NAD+ <=> Androstenedione + NADH + H+ (R01836, EC 1.1.1.239). Catalysed by 17beta-estradiol 17-dehydrogenase / 3alpha(17beta)-hydroxysteroid dehydrogenase (NAD+): HSD17B2 (125699046). Alternatively: Testosterone + NADP+ <=> Androstenedione + NADPH + H+ (R01838, EC 1.1.1.64). Catalysed by testosterone 17beta-dehydrogenase (NADP+): HSD17B3 (125687244).
(5) Testosterone <=> Dihydrotestosterone. Dihydrotestosterone + NADP+ <=> Testosterone + NADPH + H+ (R02497, EC 1.3.1.22). Catalysed by 3-oxo-5-alpha-steroid 4-dehydrogenase 1: SRD5A1 (125691414); 3-oxo-5-alpha-steroid 4-dehydrogenase 2: SRD5A2 (125689663); 3-oxo-5-alpha-steroid 4-dehydrogenase 3 / polyprenol reductase: SRD5A3 (125692454).

Urea cycle (module M00029, complete in this genome):
(1) Ammonia <=> Carbamoyl phosphate. 2 ATP + Ammonia + CO2 + H2O <=> 2 ADP + Orthophosphate + Carbamoyl phosphate (R00149, EC 6.3.4.16). Catalysed by carbamoyl-phosphate synthase (ammonia): CPS1 (125697109).
(2) Carbamoyl phosphate + L-Ornithine <=> L-Citrulline. Carbamoyl phosphate + L-Ornithine <=> Orthophosphate + L-Citrulline (R01398, EC 2.1.3.3). Catalysed by ornithine carbamoyltransferase: OTC (125688197).
(3) L-Citrulline + L-Aspartate <=> N-(L-Arginino)succinate. ATP + L-Citrulline + L-Aspartate <=> AMP + Diphosphate + N-(L-Arginino)succinate (R01954, EC 6.3.4.5). Catalysed by argininosuccinate synthase: ASS1 (125702716).
(4) N-(L-Arginino)succinate <=> L-Arginine + Fumarate. N-(L-Arginino)succinate <=> Fumarate + L-Arginine (R01086, EC 4.3.2.1). Catalysed by argininosuccinate lyase: 125702823, 125702824.
(5) L-Arginine <=> L-Ornithine + Urea. L-Arginine + H2O <=> L-Ornithine + Urea (R00551, EC 3.5.3.1). Catalysed by arginase: ARG2 (125694382).

Guanine ribonucleotide biosynthesis, IMP => GDP,GTP (module M00050, complete in this genome):
(1) IMP <=> Xanthosine 5'-phosphate. IMP + NAD+ + H2O <=> Xanthosine 5'-phosphate + NADH + H+ (R01130, EC 1.1.1.205). Catalysed by IMP dehydrogenase: IMPDH2 (125698789).
(2) Xanthosine 5'-phosphate <=> GMP. ATP + Xanthosine 5'-phosphate + Ammonia <=> AMP + Diphosphate + GMP (R01230, EC 6.3.5.2). Catalysed by GMP synthase (glutamine-hydrolysing): GMPS (125697762). Alternatively: ATP + Xanthosine 5'-phosphate + L-Glutamine + H2O <=> AMP + Diphosphate + GMP + L-Glutamate (R01231, EC 6.3.5.2). Catalysed by GMP synthase (glutamine-hydrolysing): GMPS.
(3) GMP <=> GDP. ATP + GMP <=> ADP + GDP (R00332, EC 2.7.4.8). Catalysed by guanylate kinase: GUK1 (125696220).
(4) GDP <=> GTP. ATP + GDP <=> ADP + GTP (R00330, EC 2.7.4.6). Catalysed by nucleoside-diphosphate kinase: NME6, NME7, NME4, NME3, 125702337, 125702338; adenylate/nucleoside-diphosphate kinase: AK9.

Pyrimidine ribonucleotide biosynthesis, UMP => UDP/UTP,CDP/CTP (module M00052, complete in this genome):
(1) UMP <=> UDP. ATP + UMP <=> ADP + UDP (R00158, EC 2.7.4.14). Catalysed by UMP-CMP kinase: CMPK1 (125693641); UMP-CMP kinase 2, mitochondrial: CMPK2 (125689119).
(2) UDP <=> UTP. ATP + UDP <=> ADP + UTP (R00156, EC 2.7.4.6). Catalysed by nucleoside-diphosphate kinase: NME6, NME7, NME4, NME3, 125702337, 125702338; adenylate/nucleoside-diphosphate kinase: AK9.
(3) UTP <=> CTP. ATP + UTP + Ammonia <=> ADP + Orthophosphate + CTP (R00571, EC 6.3.4.2). Catalysed by CTP synthase: CTPS2 (125692660), CTPS1 (125703868). Alternatively: ATP + UTP + L-Glutamine + H2O <=> ADP + Orthophosphate + CTP + L-Glutamate (R00573, EC 6.3.4.2). Catalysed by CTP synthase: CTPS2, CTPS1.
(4) CTP <=> CDP. ATP + CDP <=> ADP + CTP (R00570, EC 2.7.4.6). Catalysed by nucleoside-diphosphate kinase: NME6, NME7, NME4, NME3, 125702337, 125702338; adenylate/nucleoside-diphosphate kinase: AK9.

C1-unit interconversion, eukaryotes (module M00141, complete in this genome):
(1) Tetrahydrofolate <=> 5,10-Methylenetetrahydrofolate. 5,10-Methylenetetrahydrofolate + Glycine + H2O <=> Tetrahydrofolate + L-Serine (R00945, EC 2.1.2.1). Catalysed by glycine hydroxymethyltransferase: SHMT1 (125700619).
(2) 5,10-Methylenetetrahydrofolate <=> 5,10-Methenyltetrahydrofolate. 5,10-Methylenetetrahydrofolate + NADP+ <=> 5,10-Methenyltetrahydrofolate + NADPH (R01220, EC 1.5.1.5). Catalysed by methylenetetrahydrofolate dehydrogenase (NADP+) / methenyltetrahydrofolate cyclohydrolase / formyltetrahydrofolate synthetase: MTHFD1 (125694871). Alternatively: 5,10-Methylenetetrahydrofolate + NAD+ <=> 5,10-Methenyltetrahydrofolate + NADH (R01218, EC 1.5.1.15). Catalysed by methylenetetrahydrofolate dehydrogenase(NAD+) / 5,10-methenyltetrahydrofolate cyclohydrolase: MTHFD2 (125685165), MTHFD2L (125691949).
(3) 5,10-Methenyltetrahydrofolate <=> 10-Formyltetrahydrofolate. 5,10-Methenyltetrahydrofolate + H2O <=> 10-Formyltetrahydrofolate + H+ (R01655, EC 3.5.4.9). Catalysed by methylenetetrahydrofolate dehydrogenase (NADP+) / methenyltetrahydrofolate cyclohydrolase / formyltetrahydrofolate synthetase: MTHFD1; methylenetetrahydrofolate dehydrogenase(NAD+) / 5,10-methenyltetrahydrofolate cyclohydrolase: MTHFD2, MTHFD2L.
(4) 10-Formyltetrahydrofolate <=> Tetrahydrofolate. Tetrahydrofolate + Formate + ATP <=> ADP + Orthophosphate + 10-Formyltetrahydrofolate (R00943, EC 6.3.4.3). Catalysed by methylenetetrahydrofolate dehydrogenase (NADP+) / methenyltetrahydrofolate cyclohydrolase / formyltetrahydrofolate synthetase: MTHFD1; monofunctional C1-tetrahydrofolate synthase, mitochondrial: MTHFD1L (125689223).

Coenzyme A biosynthesis, pantothenate => CoA (module M00120, complete in this genome):
(1) Pantothenate <=> D-4'-Phosphopantothenate. ATP + Pantothenate <=> ADP + D-4'-Phosphopantothenate (R03018, EC 2.7.1.33). Catalysed by type II pantothenate kinase: PANK2 (125692737), PANK1 (125694255), PANK3 (125700156).
(2) D-4'-Phosphopantothenate <=> (R)-4'-Phosphopantothenoyl-L-cysteine. ATP + D-4'-Phosphopantothenate + L-Cysteine <=> AMP + Diphosphate + (R)-4'-Phosphopantothenoyl-L-cysteine (R04230, EC 6.3.2.51). Catalysed by phosphopantothenate---cysteine ligase (ATP): PPCS (125703498).
(3) (R)-4'-Phosphopantothenoyl-L-cysteine <=> Pantetheine 4'-phosphate. (R)-4'-Phosphopantothenoyl-L-cysteine <=> Pantetheine 4'-phosphate + CO2 (R03269, EC 4.1.1.36). Catalysed by phosphopantothenoylcysteine decarboxylase: PPCDC (125698243).
(4) Pantetheine 4'-phosphate <=> Dephospho-CoA. ATP + Pantetheine 4'-phosphate <=> Diphosphate + Dephospho-CoA (R03035, EC 2.7.7.3). Catalysed by phosphopantetheine adenylyltransferase / dephospho-CoA kinase: COASY (125684446).
(5) Dephospho-CoA <=> CoA. ATP + Dephospho-CoA <=> ADP + CoA (R00130, EC 2.7.1.24). Catalysed by phosphopantetheine adenylyltransferase / dephospho-CoA kinase: COASY.

Sphingosine biosynthesis (module M00099, complete in this genome):
(1) Palmitoyl-CoA <=> 3-Dehydrosphinganine. Palmitoyl-CoA + L-Serine <=> 3-Dehydrosphinganine + CoA + CO2 (R01281, EC 2.3.1.50). Catalysed by serine palmitoyltransferase: SPTLC1 (125686811), SPTLC3 (125689013), SPTLC2 (125695574).
(2) 3-Dehydrosphinganine <=> Sphinganine. Sphinganine + NADP+ <=> 3-Dehydrosphinganine + NADPH + H+ (R02978, EC 1.1.1.102). Catalysed by 3-dehydrosphinganine reductase: KDSR (125690828).
(3) Sphinganine <=> Dihydroceramide. Acyl-CoA + Sphinganine <=> CoA + Dihydroceramide (R06517, EC 2.3.1.291, 2.3.1.297, 2.3.1.298, 2.3.1.299). Catalysed by sphingoid base N-stearoyltransferase: CERS1 (125685131); sphingoid base N-palmitoyltransferase: CERS5 (125685531), CERS6 (125696558); very-long-chain ceramide synthase: CERS4 (125684877), 125685022, CERS2 (125685795); very-long-chain ceramide synthase / ultra-long-chain ceramide synthase: CERS3 (125698426).
(4) Dihydroceramide <=> N-Acylsphingosine. Dihydroceramide + 2 Ferrocytochrome b5 + Oxygen + 2 H+ <=> N-Acylsphingosine + 2 Ferricytochrome b5 + 2 H2O (R06519, EC 1.14.19.17). Catalysed by sphingolipid 4-desaturase/C4-monooxygenase: DEGS1 (125690036), DEGS2 (125694580).
(5) N-Acylsphingosine <=> Sphingosine. N-Acylsphingosine + H2O <=> Fatty acid + Sphingosine (R01494, EC 3.5.1.23). Catalysed by alkaline ceramidase: ACER1 (125685125), ACER2 (125686984); acid ceramidase: ASAH1 (125692259); neutral ceramidase: 125694038.

Keratan sulfate degradation (module M00079, complete in this genome):
(1) Keratan sulfate <=> (Gal)2 (GlcNAc)2 (S)3. Reaction R07805. No gene is listed for this step.
(2) (Gal)2 (GlcNAc)2 (S)3 <=> (Gal)2 (GlcNAc)2 (S)2. G01945 + H2O <=> G01977 + Sulfate (R07806, EC 3.1.6.4). Catalysed by N-acetylgalactosamine-6-sulfatase: GALNS (125699344).
(3) (Gal)2 (GlcNAc)2 (S)2 <=> (Gal)1 (GlcNAc)2 (S)2. G01977 + H2O <=> G13073 + D-Galactose (R07807, EC 3.2.1.23). Catalysed by beta-galactosidase: GLB1 (125696431).
(4) (Gal)1 (GlcNAc)2 (S)2 <=> (Gal)1 (GlcNAc)2 (S)1. G13073 + H2O <=> G13074 + Sulfate (R07808, EC 3.1.6.14). Catalysed by N-acetylglucosamine-6-sulfatase: GNS.
(5) (Gal)1 (GlcNAc)2 (S)1 <=> (Gal)1 (GlcNAc)1 (S)1. G13074 + H2O <=> G01391 + N-Acetyl-D-glucosamine (R07809, EC 3.2.1.52). Catalysed by hexosaminidase: HEXB (125686525), HEXA (125698169).
- Alternative to steps 4-5: (Gal)1 (GlcNAc)2 (S)2 <=> (Gal)1 (GlcNAc)1 (S)1. G13073 + H2O <=> G01391 + N-Acetyl-D-glucosamine 6-sulfate (R07810, EC 3.2.1.52). Catalysed by hexosaminidase: HEXB, HEXA.

Molybdenum cofactor biosynthesis, GTP => molybdenum cofactor (module M00880, complete in this genome):
(1) GTP <=> (8S)-3',8-Cyclo-7,8-dihydroguanosine 5'-triphosphate. GTP + S-Adenosyl-L-methionine + Reduced acceptor <=> (8S)-3',8-Cyclo-7,8-dihydroguanosine 5'-triphosphate + 5'-Deoxyadenosine + L-Methionine + Acceptor (R09394, EC 4.1.99.22). Catalysed by GTP 3',8-cyclase / cyclic pyranopterin monophosphate synthase: MOCS1 (125689157).
(2) (8S)-3',8-Cyclo-7,8-dihydroguanosine 5'-triphosphate <=> Precursor Z. (8S)-3',8-Cyclo-7,8-dihydroguanosine 5'-triphosphate + H2O <=> Precursor Z + Diphosphate (R11372, EC 4.6.1.17). Catalysed by GTP 3',8-cyclase / cyclic pyranopterin monophosphate synthase: MOCS1.
(3) Precursor Z <=> Molybdopterin. Precursor Z + 2 Thiocarboxy-[sulfur-carrier protein] <=> Molybdopterin + 2 Sulfur-carrier protein (R09395, EC 2.8.1.12). Catalysed by molybdopterin synthase catalytic subunit: 125686834.
(4) Molybdopterin <=> Adenylated molybdopterin. ATP + Molybdopterin <=> Diphosphate + Adenylated molybdopterin (R09726, EC 2.7.7.75). Catalysed by gephyrin: GPHN (125694378).
(5) Adenylated molybdopterin <=> Molybdoenzyme molybdenum cofactor. Adenylated molybdopterin + Molybdate <=> Molybdoenzyme molybdenum cofactor + AMP + H2O (R09735, EC 2.10.1.1). Catalysed by gephyrin: GPHN.

Guanine ribonucleotide degradation, GMP => Urate (module M00959, complete in this genome):
(1) GMP <=> Guanosine. GMP + H2O <=> Guanosine + Orthophosphate (R01227, EC 3.1.3.5). Catalysed by 5'-nucleotidase: 125685333, NT5C1B, NT5C2, 125694956, NT5M, NT5C1A; 5'-nucleotidase: NT5E.
(2) Guanosine <=> Guanine. Guanosine + Orthophosphate <=> Guanine + alpha-D-Ribose 1-phosphate (R02147, EC 2.4.2.1). Catalysed by purine-nucleoside phosphorylase: 125686261, 125699414; purine-nucleoside/S-methyl-5'-thioadenosine phosphorylase / adenosine deaminase: LACC1.
(3) Guanine <=> Xanthine. Guanine + H2O <=> Xanthine + Ammonia (R01676, EC 3.5.4.3). Catalysed by guanine deaminase: GDA (125687384).
(4) Xanthine <=> Urate. Reaction R02103 (XDH), as in step 7 of module M00958. Alternatively: Reaction R02107 (XDH), as in step 7 of module M00958.

CMP-Neu5Ac/Neu5Gc biosynthesis, animals, UDP-GlcNAc => CMP-Neu5Ac => CMP-Neu5Gc (module M00955, complete in this genome):
(1) UDP-N-acetyl-alpha-D-glucosamine <=> N-Acetyl-D-mannosamine. UDP-N-acetyl-alpha-D-glucosamine + H2O <=> N-Acetyl-D-mannosamine + UDP (R00414, EC 3.2.1.183). Catalysed by bifunctional UDP-N-acetylglucosamine 2-epimerase / N-acetylmannosamine kinase: GNE (125687231).
(2) N-Acetyl-D-mannosamine <=> N-Acetyl-D-mannosamine 6-phosphate. ATP + N-Acetyl-D-mannosamine <=> ADP + N-Acetyl-D-mannosamine 6-phosphate (R02705, EC 2.7.1.60). Catalysed by bifunctional UDP-N-acetylglucosamine 2-epimerase / N-acetylmannosamine kinase: GNE.
(3) N-Acetyl-D-mannosamine 6-phosphate <=> N-Acetylneuraminate 9-phosphate. N-Acetylneuraminate 9-phosphate + Orthophosphate <=> N-Acetyl-D-mannosamine 6-phosphate + Phosphoenolpyruvate + H2O (R04435, EC 2.5.1.56, 2.5.1.57). Catalysed by sialic acid synthase: 125687047, 125687392.
(4) N-Acetylneuraminate 9-phosphate <=> N-Acetylneuraminate. N-Acetylneuraminate 9-phosphate + H2O <=> N-Acetylneuraminate + Orthophosphate (R01805, EC 3.1.3.29). Catalysed by N-acylneuraminate-9-phosphatase: NANP (125689923).
(5) N-Acetylneuraminate <=> CMP-N-acetylneuraminate. CTP + N-Acetylneuraminate <=> Diphosphate + CMP-N-acetylneuraminate (R01117, EC 2.7.7.43). Catalysed by N-acylneuraminate/3-deoxy-D-glycero-D-galacto-nononate cytidylyltransferase: CMAS (125703584).
(6) CMP-N-acetylneuraminate <=> CMP-N-glycoloylneuraminate. Reaction R01115. No gene is listed for this step.

Thyroid hormone biosynthesis, tyrosine => triiodothyronine/thyroxine (module M00043, complete in this genome):
(1) L-Tyrosine <=> 3-Iodo-L-tyrosine. Hydroiodic acid + 3-Iodo-L-tyrosine <=> Iodine + L-Tyrosine (R03539, EC 1.11.1.8). Catalysed by thyroid peroxidase: TPO (125689477).
(2) 3-Iodo-L-tyrosine <=> 3,5-Diiodo-L-tyrosine. Hydroiodic acid + 3,5-Diiodo-L-tyrosine <=> 3-Iodo-L-tyrosine + Iodine (R03973, EC 1.11.1.8). Catalysed by thyroid peroxidase: TPO.
(3) 3,5-Diiodo-L-tyrosine <=> Triiodothyronine. 3-Iodo-L-tyrosine + 3,5-Diiodo-L-tyrosine + Hydrogen peroxide <=> Triiodothyronine + Dehydroalanine + 2 H2O (R03953, EC 1.11.1.8). Catalysed by thyroid peroxidase: TPO.
(4) From the product of step 2: 3,5-Diiodo-L-tyrosine <=> Thyroxine. 2 3,5-Diiodo-L-tyrosine + Hydrogen peroxide <=> Thyroxine + Dehydroalanine + 2 H2O (R03208, EC 1.11.1.8). Catalysed by thyroid peroxidase: TPO.

Methionine degradation (module M00035, complete in this genome):
(1) L-Methionine <=> S-Adenosyl-L-methionine. Orthophosphate + Diphosphate + S-Adenosyl-L-methionine <=> ATP + L-Methionine + H2O (R00177, EC 2.5.1.6). Catalysed by S-adenosylmethionine synthetase: 125686896, MAT1A (125693148), MAT2B (125700300).
(2) S-Adenosyl-L-methionine <=> S-Adenosyl-L-homocysteine. S-Adenosyl-L-methionine + DNA cytosine <=> S-Adenosyl-L-homocysteine + 5-Methylcytosine in DNA (R04858, EC 2.1.1.37). Catalysed by DNA (cytosine-5)-methyltransferase 1: 125687761; DNA (cytosine-5)-methyltransferase 3: DNMT3A (125689757).
(3) S-Adenosyl-L-homocysteine <=> L-Homocysteine. S-Adenosyl-L-homocysteine + H2O <=> Adenosine + L-Homocysteine (R00192, EC 3.13.2.1). Catalysed by adenosylhomocysteinase: AHCYL1 (125684143), AHCYL2 (125690364), AHCY (125701456).
(4) L-Serine + L-Homocysteine <=> L-Cystathionine. L-Serine + L-Homocysteine <=> L-Cystathionine + H2O (R01290, EC 4.2.1.22). Catalysed by cystathionine beta-synthase: 125694687, 125699278.

Adenine ribonucleotide biosynthesis, IMP => ADP,ATP (module M00049, complete in this genome):
(1) IMP <=> N6-(1,2-Dicarboxyethyl)-AMP. GTP + IMP + L-Aspartate <=> GDP + Orthophosphate + N6-(1,2-Dicarboxyethyl)-AMP (R01135, EC 6.3.4.4). Catalysed by adenylosuccinate synthase: ADSS2 (125689945), ADSS1 (125694574).
(2) N6-(1,2-Dicarboxyethyl)-AMP <=> AMP. N6-(1,2-Dicarboxyethyl)-AMP <=> Fumarate + AMP (R01083, EC 4.3.2.2). Catalysed by adenylosuccinate lyase: ADSL (125685888).
(3) AMP => ADP. ATP + AMP <=> 2 ADP (R00127, EC 2.7.4.3). Catalysed by adenylate kinase: AK4 (125692999), AK5 (125693107), AK7 (125694528), AK8 (125702424), AK1 (125702502), AK2 (125703955); adenylate kinase: AK6 (125686478); adenylate/nucleoside-diphosphate kinase: AK9. Alternatively: Nucleoside triphosphate + AMP <=> NDP + ADP (R00333, EC 2.7.4.10). Catalysed by nucleoside-triphosphate--adenylate kinase: AK3 (125686680).
(4) ADP <=> ATP. ATP + NDP <=> ADP + Nucleoside triphosphate (R00331, EC 2.7.4.6). Catalysed by nucleoside-diphosphate kinase: NME6, NME7, NME4, NME3, 125702337, 125702338; adenylate/nucleoside-diphosphate kinase: AK9.

Inositol phosphate metabolism, PI=> PIP2 => Ins(1,4,5)P3 => Ins(1,3,4,5)P4 (module M00130, complete in this genome):
(1) 1-Phosphatidyl-D-myo-inositol <=> 1-Phosphatidyl-1D-myo-inositol 4-phosphate. ATP + 1-Phosphatidyl-D-myo-inositol <=> ADP + 1-Phosphatidyl-1D-myo-inositol 4-phosphate (R03361, EC 2.7.1.67). Catalysed by phosphatidylinositol 4-kinase A: PI4KA (125701527); phosphatidylinositol 4-kinase type 2: PI4K2B (125691987), PI4K2A (125693728); phosphatidylinositol 4-kinase B: PI4KB (125685742).
(2) 1-Phosphatidyl-1D-myo-inositol 4-phosphate <=> 1-Phosphatidyl-D-myo-inositol 4,5-bisphosphate. ATP + 1-Phosphatidyl-1D-myo-inositol 4-phosphate <=> ADP + 1-Phosphatidyl-D-myo-inositol 4,5-bisphosphate (R03469, EC 2.7.1.68). Catalysed by 1-phosphatidylinositol-4-phosphate 5-kinase: PIP5K1C (125684928), PIP5K1A (125685809), PIP5K1B (125686983).
(3) 1-Phosphatidyl-D-myo-inositol 4,5-bisphosphate <=> D-myo-Inositol 1,4,5-trisphosphate. 1-Phosphatidyl-D-myo-inositol 4,5-bisphosphate + H2O <=> D-myo-Inositol 1,4,5-trisphosphate + 1,2-Diacyl-sn-glycerol (R03435, EC 3.1.4.11). Catalysed by phosphatidylinositol phospholipase C, gamma-1: 125690472, PLCG1 (125701080); phosphatidylinositol phospholipase C, delta: PLCD3 (125684552), PLCD1 (125696260), PLCD4 (125697172); phosphatidylinositol phospholipase C, beta: PLCB4 (125690171), PLCB1 (125690172), PLCB2 (125694452); phosphatidylinositol phospholipase C, gamma-2: PLCG2 (125699039); phosphatidylinositol phospholipase C, epsilon: PLCE1 (125694243); phosphatidylinositol phospholipase C, zeta: PLCZ1 (125699315); phosphatidylinositol phospholipase C, eta: PLCH1 (125697759), PLCH2 (125703381).
(4) D-myo-Inositol 1,4,5-trisphosphate <=> 1D-myo-Inositol 1,3,4,5-tetrakisphosphate. ATP + D-myo-Inositol 1,4,5-trisphosphate <=> ADP + 1D-myo-Inositol 1,3,4,5-tetrakisphosphate (R03433, EC 2.7.1.127). Catalysed by 1D-myo-inositol-triphosphate 3-kinase: 125689525, ITPKA (125695496).

Inositol phosphate metabolism, Ins(1,3,4,5)P4 => Ins(1,3,4)P3 => myo-inositol (module M00131, complete in this genome):
(1) 1D-myo-Inositol 1,3,4,5-tetrakisphosphate <=> 1D-myo-Inositol 1,3,4-trisphosphate. 1D-myo-Inositol 1,3,4,5-tetrakisphosphate + H2O <=> 1D-myo-Inositol 1,3,4-trisphosphate + Orthophosphate (R03430, EC 3.1.3.56). Catalysed by inositol polyphosphate 5-phosphatase INPP5A: INPP5A (125692874); inositol polyphosphate 5-phosphatase INPP5J/K: INPP5J (125701830), INPP5K (125702822).
